Model Exported from COBRA Toolbox (hongzhonglu/yeast_GEM_multi_omics_analysis): Pyruvate metabolism
Organism: Saccharomyces cerevisiae S288C
12 reactions and 15 genes.

1. acetyl-CoA synthetase (r_0112)
   acetate + ATP + CoA → acetyl-CoA + AMP + diphosphate  (cytoplasm)
   Genes: ACS1 [YAL054C] or ACS2 [YLR153C]

2. acetyl-CoA synthetase nuclear (r_0114)
   acetate + ATP + CoA → acetyl-CoA + AMP + diphosphate  (cytoplasm)
   Genes: ACS2 [YLR153C]

3. aldehyde dehydrogenase (acetylaldehyde, NADP) (r_0175)
   acetaldehyde + H2O + NADP(+) → acetate + 2 H+ + NADPH  (cytoplasm)
   Genes: ALD5 [YER073W] or ALD4 [YOR374W]

4. acetyl-CoA synthetase (r_0113)
   acetate + ATP + CoA → acetyl-CoA + AMP + diphosphate  (cytoplasm)
   Genes: ACS1 [YAL054C]

5. homocitrate synthase (r_1838)
   2-oxoglutarate + acetyl-CoA + H2O → CoA + H+ + homocitrate  (cytoplasm)
   Genes: LYS21 [YDL131W] or LYS20 [YDL182W]
   Note: MetaNetX ID curated (PR #220)

6. L-lactaldehyde:NADP+ 1-oxidoreductase (r_0688)
   H+ + methylglyoxal + NADPH → (S)-lactaldehyde + NADP(+)  (cytoplasm)
   Genes: GRE3 [YHR104W] or GRE2 [YOL151W]

7. lactaldehyde dehydrogenase (r_0696)
   (S)-lactaldehyde + H2O + NAD → (S)-lactate + 2 H+ + NADH  (cytoplasm)
   Genes: GRE2 [YOL151W]

8. malic enzyme (NADP) (r_0719)
   (S)-malate + NADP(+) → CO2 + NADPH + pyruvate  (cytoplasm)
   Genes: MAE1 [YKL029C]

9. (R)-2-hydroxyglutarate:pyruvate oxidoreductase (r_4755)
   pyruvate + 2-hydroxyglutarate → (R)-lactate + 2-oxoglutarate  (cytoplasm)
   Genes: DLD2 [YDL178W] or DLD3 [YEL071W]

10. pyruvate carboxylase (r_0958)
   ATP + bicarbonate + pyruvate → ADP + H+ + oxaloacetate + phosphate  (cytoplasm)
   Genes: PYC2 [YBR218C] or PYC1 [YGL062W]

11. hydroxyacylglutathione hydrolase (r_0553)
   (R)-S-lactoylglutathione + H2O → (R)-lactate + glutathione + H+  (cytoplasm)
   Genes: GLO2 [YDR272W]

12. lactoylglutathione lyase (r_0697)
   glutathione + methylglyoxal → (R)-S-lactoylglutathione  (cytoplasm)
   Genes: GLO1 [YML004C]